Path2Models BMID000000140444: Toluene degradation
Organism: Haloterrigena turkmenica (strain ATCC 51198 / DSM 5511 / NCIMB 13204 / VKM B-1734)
1 reaction and 13 genes.
The model assigns no subsystems; reactions are grouped by the KEGG pathway of their KEGG reaction, so a group may be only a fragment of its pathway. Arrows are two-way because the pipeline did not curate directions.

1. R05599 (MNXR16220_i), EC 4.2.1.-
   H2O + (E)-2-benzylidenesuccinyl-CoA(5-) <=> 2-carboxymethyl-3-hydroxyphenylpropionyl-CoA  (intracellular)
   Genes: MetaCyc_GH7B_5168_MONOMER or MetaCyc_GH7B_3852_MONOMER or MetaCyc_GH7B_3868_MONOMER or MetaCyc_GH7B_4228_MONOMER or MetaCyc_GH7B_4234_MONOMER or MetaCyc_GH7B_4251_MONOMER or MetaCyc_GH7B_4252_MONOMER or MetaCyc_GH7B_4255_MONOMER or MetaCyc_GH7B_486_MONOMER or MetaCyc_GH7B_1334_MONOMER or MetaCyc_GH7B_1640_MONOMER or MetaCyc_GH7B_1688_MONOMER or MetaCyc_GH7B_2389_MONOMER